AGORA2 Pseudomonas aeruginosa 39016: Exchange/demand reaction
Organism: Pseudomonas aeruginosa 39016
206 reactions and 117 genes.
Reactions are grouped by the subsystem they have in other AGORA2 strains.

1. Demand for ATP, Cytosolic (DM_atp_c_)
   ATP + H2O → ADP + H+ + phosphate  (cytoplasm)

2. DNA replication (dreplication)
   → DNA replication  (cytoplasm)
   Genes: PA39016_RS17435 and unknown gene and PA39016_RS18610 and (PA39016_RS18460 or WP_003091448.1) and (PA39016_RS24200 or WP_003090101.1 or WP_003114685.1) and unknown gene and PA39016_RS23005 and unknown gene and (PA39016_RS02990 or WP_003085039.1) and unknown gene and PA39016_RS18605 and PA39016_RS21190 and PA39016_RS31945 and (WP_003097268.1 or PA39016_RS31955) and (PA39016_RS05215 or PA39016_RS31275) and PA39016_RS28685 and PA39016_RS17700 and PA39016_RS29125 and PA39016_RS08280 and PA39016_RS28670 and (PA39016_RS31940 or WP_003109151.1) and PA39016_RS08270 and unknown gene

3. Protein biosynthesis (pbiosynthesis)
   → Protein biosynthesis  (cytoplasm)
   Genes: (PA39016_RS24250 or PA39016_RS20760) and PA39016_RS28490 and PA39016_RS09680 and PA39016_RS24310 and PA39016_RS24340 and PA39016_RS25790 and PA39016_RS15905 and PA39016_RS22185 and PA39016_RS24290 and PA39016_RS24315 and PA39016_RS27460 and PA39016_RS15900 and PA39016_RS24335 and PA39016_RS03000 and PA39016_RS24285 and (PA39016_RS29120 or PA39016_RS20765) and PA39016_RS24325 and PA39016_RS24360 and PA39016_RS31935 and PA39016_RS31980 and PA39016_RS24225 and PA39016_RS24300 and PA39016_RS26510 and PA39016_RS24330 and PA39016_RS24320 and PA39016_RS24235 and PA39016_RS24395 and PA39016_RS25260 and PA39016_RS24240 and PA39016_RS15140 and PA39016_RS25780 and PA39016_RS28505 and PA39016_RS24400 and PA39016_RS18350 and PA39016_RS15920 and PA39016_RS28500 and PA39016_RS26490 and PA39016_RS24390 and PA39016_RS04790 and PA39016_RS24265 and PA39016_RS20230 and PA39016_RS30610 and unknown gene and PA39016_RS24295 and PA39016_RS05120 and PA39016_RS26475 and (WP_023098410.1 or PA39016_RS32025) and PA39016_RS21700 and PA39016_RS24375 and PA39016_RS25785 and PA39016_RS29130 and (WP_052305839.1 or PA39016_RS21175) and PA39016_RS24355 and PA39016_RS26515 and PA39016_RS21715 and PA39016_RS24345 and PA39016_RS24270 and PA39016_RS24280 and PA39016_RS30605 and PA39016_RS24370 and PA39016_RS25255 and PA39016_RS17480 and PA39016_RS22995 and PA39016_RS21490 and (PA39016_RS23745 or PA39016_RS03360) and PA39016_RS24245 and PA39016_RS15910 and PA39016_RS22020 and PA39016_RS24350 and PA39016_RS24305 and PA39016_RS24275 and PA39016_RS25560 and PA39016_RS21270 and PA39016_RS15895 and PA39016_RS31975 and PA39016_RS24260 and unknown gene

4. RNA transcription (rtranscription)
   → RNA transcription  (cytoplasm)
   Genes: PA39016_RS03845 and unknown gene and (WP_003085035.1 or PA39016_RS02985) and PA39016_RS24230 and (PA39016_RS31930 or WP_014604144.1) and unknown gene and (WP_003095192.1 or PA39016_RS27480) and unknown gene and PA39016_RS03025 and PA39016_RS24385 and unknown gene and PA39016_RS24380 and PA39016_RS21705

Boundary reactions, cytoplasm, leaves the system: 4-Hydroxy-benzyl alcohol; 5-deoxyribose; 5-Methylthio-D-ribose; S-Adenosyl-4-methylthio-2-oxobutanoate; Sodium; Biotin; 5-Deoxyadenosine; [ThiS protein].

Boundary reactions, extracellular, both ways: 1,5-Diaminopentane; 2-Hydroxyphenylacetate; (3,4-dihydroxyphenyl)acetate; L-dopa; 3-Hydroxyphenylacetate; 4-Aminobutanoate; 4-hydroxyphenylacetate; 5-Aminosalicylic Acid (Mesalamine); 5-Fluorouracil; 7-Aminoclonazepam; chenodeoxycholate; Malonate; L-cysteate(1-); 4-Aminobenzoyl-Beta-Alanine; Acetate; N-Acetyl-5-Aminosalicylic Acid; Acetoacetate; Acetaldehyde; N-acetyl-D-glucosamine; N-Acetylisoniazid; Adenine; Adenosylcobalamin; 2-Oxoglutarate; L-alanine; L-alanyl-L-aspartate; L-alanyl-L-glutamine; L-alanyl-L-glutamate; L-alanylglycine; L-alanyl-L-histidine; L-alanyl-L-leucine; L-alanyl-L-threonine; 7-Amino Nitrozepam; Arbutin; L-arginine; L-asparagine; arsenite; arsenate; L-aspartate; (R)-3-hydroxybutyrate; N(alpha)-Benzyloxycarbonyl-L-leucine; R R 2 3 Butanediol; Butyrate; butanesulfonate; benzoate; Benzamide; Balsalazide; calcium(2+); Cob(I)alamin; Cob(II)alamin; Cadmium; L-cysteinylglycine; Chloramphenicol; Choline; Cholate; Citrate; Chloride; Carbon dioxide; Co2+; cytosine; Cu2+; Clonazepam; deoxycholic acid; glycochenodeoxycholate; 5,6-Dihydro-5-fluorouracil; 1,4-Dihydroxy-2-naphthoyl-CoA; Dopamine; 2-deoxy-D-ribose; Ethanolamine; ethanesulfonate; Ethanol; formaldehyde; 5-Fluorocytosine; Fe2+; Fe3+; D-Fructose; Fumarate; galactitol; D-Glucosamine; glycocholate; D-glucose; D-gluconate; L-glutamate; Glycine; Glycyl-L-asparagine; Glycyl-L-aspartate; glycine betaine; Glycerol; Glycerol 3-phosphate; Gly-Cys; Glycyl-L-glutamine; Glycyl-L-glutamate; Glycylleucine; Glycyl-L-methionine; Glycylphenylalanine; Glycylproline; Glycyl-L-tyrosine; proton; Water; Hexadecanoate (n-C16:0); hexanesulfonate; Hg2+; L-histidine; Hypoxanthine; L-isoleucine; Isethionic acid; Isoniazid; Isobutyrate, 2-Methylpropanoate; Isovalerate, 3-Methylbutanoate; potassium; D-lactate; L-lactate; L-leucine; L-lysine; L-malate; Maltose; D-Mannose; methanol; D-Methionine; L-methionine; L-methionyl-L-alanine; L-methionine-R-sulfoxide; L-Methionine Sulfoxide; magnesium; Mn2+; D-Mannitol; 3-(n-Morpholino)Propanesulfonic Acid; Menaquinone 8; methanesulfonate; Nitrogen; Nitrous oxide; Sodium; Nicotinate; Nitrosochloramphenicol; Neoprontosil; Ammonium; NMN; Nitric oxide; Nitrite; Nitrate; Nitrazepam, Benzalin, Neozepam; O2; octadecanoate (n-C18:0); Olsalazine; Ornithine; oxalate(2-); Lead; L-phenylalanine; Protoheme; hydrogenphosphate; Pimelate.

Boundary reactions, extracellular, both ways: (R)-Pantothenate; Propionate; Diphosphate; L-proline; Prontosil; Putrescine; Pyruvate; R406; R788 (Fostamatinib); D-ribose; Salicin; Sulfanilamide; D-glucitol; L-serine; sulfate; Spermidine; Sulfasalazine; Succinate; Sucrose; sulfoacetate; Sulfapyridine; 1,2,4-Triaminobenzene; Taurine; taurocholate; taurochenodeoxycholate; Taurodeoxycholic acid; Thiamin; Toluene; trimethylamine; Trimethylamine N-oxide; Trehalose; L-tryptophan; thiosulfate(2-); tetradecanoate (n-C14:0); L-tyrosine; uracil; Urea; L-valine; Xanthine; Zinc.

Boundary reactions, cytoplasm, both ways: Produced biomass; Peptidoglycan polymer (n-1 subunits); Sulfur; Thiocarboxy-[ThiS protein].